EMBL GEMs Clostridioides mangenotii LM2: Murein Recycling
Organism: Clostridioides mangenotii LM2
13 reactions and 7 genes.
The model file names no subsystems; reactions are grouped by the subsystem or pathway that their identifiers have in BiGG, VMH, KEGG or MetaCyc, so a group may be only a fragment of its pathway.

reaction | equation | compartment | EC | gene rule | PMID
ALAALAD_1: D alanine D alanine dipeptidase | D-Alanyl-D-alanine + H2O => 2 D-Alanine | periplasm | 3.4.13.22 | - | -
LALGP: L-alanyl-gamma-L-glutamate peptidase | L-alanine-L-glutamate + H2O => L-Alanine + L-Glutamate | cytosol | 3.4.13.18 | WP_027702664.1 | -
MDDEP4pp: Murein D,D-endopeptidase (murein4px4px4p) (periplasm) | H2O + Three disacharide linked murein units (tetrapeptide crosslinked tetrapeptide (A2pm->D-ala) & tetrapeptide corsslinked tetrapeptide (A2pm->D-ala)) (middle of chain) => Three disacharide linked murein units (tetrapeptide crosslinked tetrapeptide (A2pm->D-ala), one uncrosslinked tetrapaptide) (middle of chain) | periplasm | - | - | -
MLTGY4pp: Murein lytic transglycosylase (murein4px4p4p) (periplasm) | Three disacharide linked murein units (tetrapeptide crosslinked tetrapeptide (A2pm->D-ala), one uncrosslinked tetrapaptide) (middle of chain) => N-Acetyl-D-glucosamine(anhydrous)N-Acetylmuramyl-tetrapeptide + Two disacharide linked murein units, tetrapeptide corsslinked tetrapeptide (A2pm->D-ala) (middle of chain) | periplasm | - | WP_027702496.1 or WP_027702935.1 | -
AGM4PApp: N-Acetyl-D-glucosamine(anhydrous)N-Acetylmuramyl-tetrapeptide amidase (periplasm) | N-Acetyl-D-glucosamine(anhydrous)N-Acetylmuramyl-tetrapeptide + H2O => L-alanine-D-glutamate-meso-2,6-diaminoheptanedioate-D-alanine + N-Acetyl-D-glucosamine(anhydrous)N-Acetylmuramic acid | periplasm | - | WP_027702624.1 | -
4PCPpp: Tetrapeptide L,D-carboxypeptidase (periplasm) | L-alanine-D-glutamate-meso-2,6-diaminoheptanedioate-D-alanine + H2O => L-alanine-D-glutamate-meso-2,6-diaminoheptanedioate + D-Alanine | periplasm | - | - | -
AGM4PCPpp: N-Acetyl-D-glucosamine(anhydrous)N-Acetylmuramyl-tetrapeptide L,D-carboxypeptidase (periplasmic) | N-Acetyl-D-glucosamine(anhydrous)N-Acetylmuramyl-tetrapeptide + H2O => D-Alanine + N-Acetyl-D-glucosamine(anhydrous)N-Acetylmuramyl-tripeptide | periplasm | - | - | -
AGM3PApp: N-Acetyl-D-glucosamine(anhydrous)N-Acetylmuramyl-tripeptide amidase (periplasm) | N-Acetyl-D-glucosamine(anhydrous)N-Acetylmuramyl-tripeptide + H2O => L-alanine-D-glutamate-meso-2,6-diaminoheptanedioate + N-Acetyl-D-glucosamine(anhydrous)N-Acetylmuramic acid | periplasm | - | WP_027702624.1 | -
MDDEP1pp: Murein D,D-endopeptidase (murein4px4p) (periplasm) | H2O + Two disacharide linked murein units, tetrapeptide corsslinked tetrapeptide (A2pm->D-ala) (middle of chain) => Two linked disacharide tetrapeptide murein units (uncrosslinked, middle of chain) | periplasm | - | - | -
MLTGY1pp: Murein lytic transglycosylase (murein4p4p) (periplasm) | Two linked disacharide tetrapeptide murein units (uncrosslinked, middle of chain) => 2 N-Acetyl-D-glucosamine(anhydrous)N-Acetylmuramyl-tetrapeptide | periplasm | - | WP_027702496.1 or WP_027702935.1 | -
MLDEP2pp: Murein L,D-endopeptidase (murein5px3p) (periplasm) | H2O + Two disacharide linked murein units, pentapeptide corsslinked tripeptide (A2pm->A2pm) (middle of chain) => Two linked disacharide pentapeptide and tripeptide murein units (uncrosslinked, middle of chain) | periplasm | - | WP_027701453.1 or WP_027701714.1 or WP_027703193.1 | -
MLTGY2pp: Murein lytic transglycosylase (murein4p3p) (periplasm) | Two linked disacharide tetrapeptide and tripeptide murein units (uncrosslinked, middle of chain) => N-Acetyl-D-glucosamine(anhydrous)N-Acetylmuramyl-tripeptide + N-Acetyl-D-glucosamine(anhydrous)N-Acetylmuramyl-tetrapeptide | periplasm | - | WP_027702496.1 or WP_027702935.1 | -
MLTGY3pp: Murein lytic transglycosylase (murein3p3p) (periplasm) | Two linked disacharide tripeptide murein units (uncrosslinked, middle of chain) => 2 N-Acetyl-D-glucosamine(anhydrous)N-Acetylmuramyl-tripeptide | periplasm | - | WP_027702496.1 or WP_027702935.1 | -